One subsystem of AGORA2 Cutibacterium acnes SK187, a genome-scale metabolic model of Cutibacterium acnes SK187, version 2.01: 7 reactions and 10 genes.

- N-acetylneuraminate + GT1b <=> GQ1 + H2O in the cytosol. Acylneuraminyl hydrolase, encoded by HMPREF1034_RS06120.
- N-acetylneuraminate + D-galactosyl-N-acylsphingosine + H+ <=> N-Acetylneuraminyl-Galactosylceramide + H2O in the cytosol. Acylneuraminyl hydrolase, encoded by HMPREF1034_RS06120.
- beta-D-Mannoside + H2O <=> D-Mannose + ROH in the cytosol. beta-D-mannoside mannohydrolase, encoded by HMPREF1034_RS05915 or WP_002517802.1.
- D-Glucoside + H2O <=> D-glucose + ROH in the cytosol. D-Glucoside glucohydrolase (EC 3.2.1.20, 3.2.1.22), encoded by HMPREF1034_RS05915 or WP_002517802.1.
- D-galactopyranose 1-phosphate + H2O <=> L-Galactose + phosphate in the cytosol. beta-L-galactose-1-phosphate phosphohydrolase, encoded by WP_032496928.1.
- D-Fuconate <=> 2-Dehydro-3-deoxy-D-fuconate + H2O in the cytosol. D-Fuconate hydro-lyase, encoded by WP_002518528.1.
- ganglioside GM1 + H2O <=> N-Acetyl-D-galactosaminyl-1,4-beta-N-acetylneuraminyl-2,3-alpha-D- galactosyl-1,4-beta-D-glucosylceramide + D-Galactose in the cytosol. D-Galactosyl-N-acetyl-D-galactosaminyl-(N-acetylneuraminyl)-D- galactosyl-D-glucosylceramide galactohydrolase, encoded by HMPREF1034_RS07215 or WP_002525147.1 or HMPREF1034_RS07220 or HMPREF1034_RS0111050 or WP_002517669.1.

Genes: HMPREF1034_RS06120, HMPREF1034_RS05915, WP_002517802.1, WP_032496928.1, WP_002518528.1, HMPREF1034_RS07215, WP_002525147.1, HMPREF1034_RS07220, HMPREF1034_RS0111050, WP_002517669.1

Subsystem: N-glycan degradation